Pentose phosphate pathway in an organism or community that the file does not name
Subsystem of AM_model (Metcalf-Lab/GBScolonization2022), a genome-scale metabolic model of an organism or community that the file does not name. It holds 7 reactions and 4 genes.
The model file names no subsystems; reactions are grouped by the subsystem or pathway that their identifiers have in BiGG, VMH, KEGG or MetaCyc, so a group may be only a fragment of its pathway.

1. Glucose 6 phosphate isomerase, EC 5.3.1.9
   D-Glucose 6-phosphate ⇌ Beta D glucose 6 phosphate  (cytosol)

2. Ribulose 5-phosphate 3-epimerase, EC 5.1.3.1
   D-Ribulose 5-phosphate ⇌ D-Xylulose 5-phosphate  (cytosol)
   Genes: WP_012420687.1

3. Transketolase, EC 2.2.1.1
   Alpha-D-Ribose 5-phosphate + D-Xylulose 5-phosphate ⇌ Glyceraldehyde 3-phosphate + Sedoheptulose 7-phosphate  (cytosol)
   Genes: WP_042447629.1

4. Transketolase, EC 2.2.1.1
   D-Erythrose 4-phosphate + D-Xylulose 5-phosphate ⇌ D-Fructose 6-phosphate + Glyceraldehyde 3-phosphate  (cytosol)
   Genes: WP_042447629.1

5. Phosphofructokinase (s7p), EC 2.7.1.11
   ATP + Sedoheptulose 7-phosphate → ADP + H+ + Sedoheptulose 1,7-bisphosphate  (cytosol)
   Genes: WP_012419269.1 or WP_012420704.1

6. Sedoheptulose 1,7-bisphosphate D-glyceraldehyde-3-phosphate-lyase, EC 4.1.2.13
   Sedoheptulose 1,7-bisphosphate ⇌ Dihydroxyacetone phosphate + D-Erythrose 4-phosphate  (cytosol)

7. Sedoheptulose-bisphosphatase, EC 3.1.3.37
   H2O + Sedoheptulose 1,7-bisphosphate → Phosphate + Sedoheptulose 7-phosphate  (cytosol)

Genes: WP_012419269.1, WP_012420704.1, WP_012420687.1, WP_042447629.1